Threonine and Lysine Metabolism in an organism or community that the file does not name
Subsystem of completeGapfilledEcoliModel (Tjmoutinho/CANYUNs), a genome-scale metabolic model of an organism or community that the file does not name. It holds 15 reactions and 21 genes.
The model file names no subsystems; reactions are grouped by the subsystem or pathway that their identifiers have in BiGG, VMH, KEGG or MetaCyc, so a group may be only a fragment of its pathway.

- L-Aspartate + ATP <-> 4-Phospho-L-aspartate + ADP in the cytosol. Aspartate kinase (EC 2.7.2.4), encoded by fig_511145_12_peg_1_b0002_VBIEscCol129921_0001_ or fig_511145_12_peg_4060_b3940_VBIEscCol129921_4060_ or fig_511145_12_peg_4137_b4024_VBIEscCol129921_4137_.
- L-Aspartate 4-semialdehyde + NADP+ + Phosphate <-> 4-Phospho-L-aspartate + H+ + NADPH in the cytosol. Aspartate-semialdehyde dehydrogenase (EC 1.2.1.11), encoded by fig_511145_12_peg_2414_b2319_VBIEscCol129921_2414_ or fig_511145_12_peg_3530_b3433_VBIEscCol129921_3530_.
- L-Allo-threonine + NADP+ <-> L-2-Amino-3-oxobutanoate + H+ + NADPH in the cytosol. L-allo-threonine dehydrogenase (EC 1.1.1.381), encoded by fig_511145_12_peg_1609_b1539_VBIEscCol129921_1609_.
- L-Homoserine + NADP+ <-> L-Aspartate 4-semialdehyde + H+ + NADPH in the cytosol. Homoserine dehydrogenase (NADPH) (EC 1.1.1.3), encoded by fig_511145_12_peg_1_b0002_VBIEscCol129921_0001_ or fig_511145_12_peg_4060_b3940_VBIEscCol129921_4060_.
- L-Aspartate 4-semialdehyde + Pyruvate -> 2,3-Dihydrodipicolinate + 2 H2O + H+ in the cytosol. Dihydrodipicolinate synthase, encoded by fig_511145_12_peg_2574_b2478_VBIEscCol129921_2574_ or fig_511145_12_peg_272_b0268_VBIEscCol129921_0272_ or fig_511145_12_peg_4434_b4298_VBIEscCol129921_4434_.
- 2,3-Dihydrodipicolinate + H+ + NADPH -> NADP+ + 2,3,4,5-Tetrahydrodipicolinate in the cytosol. Dihydrodipicolinate reductase (NADPH) (EC 1.3.1.26), encoded by fig_511145_12_peg_28_b0031_VBIEscCol129921_0028_.
- H2O + Succinyl-CoA + 2,3,4,5-Tetrahydrodipicolinate -> CoA + N-Succinyl-2-L-amino-6-oxoheptanedioate in the cytosol. Tetrahydrodipicolinate succinylase (EC 2.3.1.117), encoded by fig_511145_12_peg_171_b0166_VBIEscCol129921_0171_.
- 2-Oxoglutarate + N-Succinyl-LL-2,6-diaminoheptanedioate <-> L-Glutamate + N-Succinyl-2-L-amino-6-oxoheptanedioate in the cytosol. Succinyldiaminopimelate transaminase (EC 2.6.1.17), encoded by fig_511145_12_peg_3453_b3359_VBIEscCol129921_3453_.
- ATP + L-Homoserine -> ADP + H+ + O-Phospho-L-homoserine in the cytosol. Homoserine kinase (EC 2.7.1.39), encoded by fig_511145_12_peg_2_b0003_VBIEscCol129921_0002_.
- H2O + O-Phospho-L-homoserine -> Phosphate + L-Threonine in the cytosol. Threonine synthase (EC 4.2.3.1), encoded by fig_511145_12_peg_3_b0004_VBIEscCol129921_0003_.
- H2O + L-Threonine O-3-phosphate -> Phosphate + L-Threonine in the periplasm. Phospho-L-threonine phosphatase (periplasmic) (EC 3.1.3), encoded by fig_511145_12_peg_4176_b4055_VBIEscCol129921_4176_.
- H2O + N-Succinyl-LL-2,6-diaminoheptanedioate -> LL-2,6-Diaminoheptanedioate + Succinate in the cytosol. Succinyl-diaminopimelate desuccinylase (EC 3.5.1.18), encoded by fig_511145_12_peg_2566_b2472_VBIEscCol129921_2566_ or fig_511145_12_peg_2965_b2872_VBIEscCol129921_2965_.
- LL-2,6-Diaminoheptanedioate <-> Meso-2,6-Diaminoheptanedioate in the cytosol. Diaminopimelate epimerase (EC 5.1.1.7), encoded by fig_511145_12_peg_3925_b3809_VBIEscCol129921_3925_.
- Meso-2,6-Diaminoheptanedioate + H+ -> CO2 + L-Lysine in the cytosol. Diaminopimelate decarboxylase (EC 4.1.1.20), encoded by fig_511145_12_peg_2936_b2838_VBIEscCol129921_2936_.
- H+ + L-Lysine -> 1,5-Diaminopentane + CO2 in the cytosol. Lysine decarboxylase (EC 4.1.1.18), encoded by fig_511145_12_peg_193_b0186_VBIEscCol129921_0193_ or fig_511145_12_peg_4263_b4131_VBIEscCol129921_4263_.

Genes: fig_511145_12_peg_2414_b2319_VBIEscCol129921_2414_, fig_511145_12_peg_3530_b3433_VBIEscCol129921_3530_, fig_511145_12_peg_1_b0002_VBIEscCol129921_0001_, fig_511145_12_peg_4060_b3940_VBIEscCol129921_4060_, fig_511145_12_peg_4137_b4024_VBIEscCol129921_4137_, fig_511145_12_peg_1609_b1539_VBIEscCol129921_1609_, fig_511145_12_peg_2936_b2838_VBIEscCol129921_2936_, fig_511145_12_peg_3925_b3809_VBIEscCol129921_3925_, fig_511145_12_peg_28_b0031_VBIEscCol129921_0028_, fig_511145_12_peg_2574_b2478_VBIEscCol129921_2574_, fig_511145_12_peg_272_b0268_VBIEscCol129921_0272_, fig_511145_12_peg_4434_b4298_VBIEscCol129921_4434_, fig_511145_12_peg_2_b0003_VBIEscCol129921_0002_, fig_511145_12_peg_193_b0186_VBIEscCol129921_0193_, fig_511145_12_peg_4263_b4131_VBIEscCol129921_4263_, fig_511145_12_peg_4176_b4055_VBIEscCol129921_4176_, fig_511145_12_peg_2566_b2472_VBIEscCol129921_2566_, fig_511145_12_peg_2965_b2872_VBIEscCol129921_2965_, fig_511145_12_peg_3453_b3359_VBIEscCol129921_3453_, fig_511145_12_peg_171_b0166_VBIEscCol129921_0171_, fig_511145_12_peg_3_b0004_VBIEscCol129921_0003_